Citrate cycle (TCA cycle) in Enterococcus faecalis (strain ATCC 700802 / V583)
Subsystem of Path2Models BMID000000141416, a genome-scale metabolic model of Enterococcus faecalis (strain ATCC 700802 / V583). It holds 18 reactions and 23 genes.
The model assigns no subsystems; reactions are grouped by the KEGG pathway of their KEGG reaction, so a group may be only a fragment of its pathway. Arrows are two-way because the pipeline did not curate directions.

1. Succinate:ubiquinone oxidoreductase, EC 1.3.5.1
   succinate(2-) + Ubiquinone <=> Ubiquinol + fumarate(2-)  (intracellular)
   Genes: EF2556

2. (S)-malate hydro-lyase (fumarate-forming), EC 4.2.1.2
   H2O + fumarate(2-) <=> (S)-malate  (intracellular)

3. (S)-malate:NAD+ oxidoreductase, EC 1.1.1.299, 1.1.1.37, 1.1.1.38
   H(+) + NADH(2-) + oxaloacetate <=> NAD(+) + (S)-malate  (intracellular)
   Genes: MetaCyc_GHI1_630_MONOMER

4. enzyme N6-(dihydrolipoyl)lysine:NAD+ oxidoreductase, EC 1.8.1.4
   H(+) + NADH(2-) + Enzyme N6-(lipoyl)lysine <=> dihydrolipoylprotein + NAD(+)  (intracellular)
   Genes: EF1356 or EF1661 or EF1658 or EF1659 or EF1660 or EF1353 or EF1354 or EF1355

5. acetyl-CoA:enzyme N6-(dihydrolipoyl)lysine S-acetyltransferase, EC 2.3.1.12
   dihydrolipoylprotein + acetyl-CoA(4-) <=> CoA + [Dihydrolipoyllysine-residue acetyltransferase] S-acetyldihydrolipoyllysine  (intracellular)
   Genes: EF1355 or EF1353 or EF1354 or EF1356 or EF1661

6. R03270, EC 1.2.4.1
   H(+) + [Dihydrolipoyllysine-residue acetyltransferase] S-acetyldihydrolipoyllysine + Thiamine diphosphate <=> 2-Hydroxyethyl-ThPP + Enzyme N6-(lipoyl)lysine  (intracellular)
   Genes: EF1353 or EF1354 or EF1355 or EF1356 or EF1661

7. pyruvate:thiamin diphosphate acetaldehydetransferase (decarboxylating), EC 1.2.4.1, 2.2.1.6, 4.1.1.1
   H(+) + H(+) + pyruvate + Thiamine diphosphate <=> CO(2) + 2-Hydroxyethyl-ThPP  (intracellular)
   Genes: EF1353 or EF1354 or EF1213 or EF1355 or EF1356 or EF1661 or MetaCyc_GHI1_1340_MONOMER or MetaCyc_GHI1_1341_MONOMER

8. pyruvate:ferredoxin 2-oxidoreductase (CoA-acetylating), EC 1.2.7.-, 1.2.7.1
   H(+) + CO(2) + reduced ferredoxin + acetyl-CoA(4-) <=> CoA + oxidized ferredoxin + pyruvate  (intracellular)
   Genes: EF1353 or EF1354 or EF1355 or EF1356 or EF1613 or EF1661 or EF2158 or EF2559 or MetaCyc_GHI1_2118_MONOMER

9. 2-oxoglutarate:ferredoxin oxidoreductase (decarboxylating), EC 1.2.7.3
   2 H(+) + CO(2) + 2 reduced ferredoxin + succinyl-CoA(5-) <=> CoA + 2 oxidized ferredoxin + 2-oxoglutarate  (intracellular)
   Genes: EF1356 or EF1661

10. R00621, EC 1.2.4.2
   2 H(+) + 2-oxoglutarate + Thiamine diphosphate <=> CO(2) + 3-Carboxy-1-hydroxypropyl-ThPP  (intracellular)
   Genes: EF1356 or EF1661

11. R03316, EC 1.2.4.2
   [Dihydrolipoyllysine-residue succinyltransferase] S-succinyldihydrolipoyllysine + Thiamine diphosphate <=> 3-Carboxy-1-hydroxypropyl-ThPP + Enzyme N6-(lipoyl)lysine  (intracellular)
   Genes: EF1356 or EF1661

12. ATP:oxaloacetate carboxy-lyase (transphosphorylating;phosphoenolpyruvate-forming), EC 4.1.1.49
   CO(2) + ADP + phosphoenolpyruvate <=> ATP + oxaloacetate  (intracellular)

13. Pyruvate:carbon-dioxide ligase (ADP-forming), EC 6.4.1.1
   pyruvate + ATP + bicarbonate <=> H(+) + oxaloacetate + ADP + phosphate  (intracellular)
   Genes: EF2456 or EF3317 or MetaCyc_GHI1_2406_MONOMER

14. acetyl-CoA:oxaloacetate C-acetyltransferase (thioester-hydrolysing), EC 2.3.3.1, 2.3.3.3, 4.1.3.7
   H2O + acetyl-CoA(4-) + oxaloacetate <=> H(+) + CoA + citrate  (intracellular)
   Genes: EF3319 or EF3320 or EF3321

15. acetyl-CoA:oxaloacetate C-acetyltransferase [(pro-S)-carboxymethyl-forming, ADP-phosphorylating], EC 2.3.3.8, 4.1.3.6
   CoA + citrate + ATP <=> acetyl-CoA(4-) + oxaloacetate + ADP + phosphate  (intracellular)
   Genes: EF3319 or EF3320 or EF3321

16. citrate hydro-lyase (cis-aconitate-forming), EC 4.2.1.3, 4.2.1.4
   H2O + cis-aconitate(3-) <=> citrate  (intracellular)

17. oxalosuccinate carboxy-lyase (2-oxoglutarate-forming), EC 1.1.1.41, 1.1.1.42, 4.1.1.-
   H(+) + oxalatosuccinate(3-) <=> CO(2) + 2-oxoglutarate  (intracellular)

18. succinyl-CoA:enzyme N6-(dihydrolipoyl)lysine S-succinyltransferase, EC 2.3.1.61
   dihydrolipoylprotein + succinyl-CoA(5-) <=> CoA + [Dihydrolipoyllysine-residue succinyltransferase] S-succinyldihydrolipoyllysine  (intracellular)
   Genes: EF1356 or EF1661